Phosphatidylcholine Biosynthesis PC(24:1(15Z)/18:1(11Z)) (SMP0131342, PW133010)

Organism: Mus musculus
Category: Metabolite Pathway / Metabolic
Propagated by homology from PW015904

Description:
Phosphatidylcholines (PC) are a class of phospholipids that incorporate a phosphocholine headgroup into a diacylglycerol backbone. They are the most abundant phospholipid in eukaryotic cell membranes and has both structural and signalling roles. In eukaryotes, there exist two phosphatidylcholine biosynthesis pathways: the Kennedy pathway and the methylation pathway. The Kennedy pathway begins with the direct phosphorylation of free choline into phosphocholine followed by conversion into CDP-choline and subsequently phosphatidylcholine. It is the major synthesis route in animals. The methylation pathway involves the 3 successive methylations of phosphatidylethanolamine to form phosphatidylcholine. The first reaction of the Kennedy pathway involves the cytosol-localized enzyme choline/ethanolamine kinase catalyzing the conversion of choline into phosphocholine. Second, choline-phosphate cytidylyltransferase, localized to the endoplasmic reticulum membrane, catalyzes the conversion of phosphocholine to CDP-choline. Last, choline/ethanolaminephosphotransferase catalyzes phosphatidylcholine biosynthesis from CDP-choline. It requires either magnesium or manganese ions as cofactors. A parallel Kennedy pathway forms phosphatidylethanolamine from ethanolamine - the only difference being a different enzyme, ethanolamine-phosphate cytidylyltransferase, catalyzing the second step. Phosphatidylethanolamine is also synthesized from phosphatidylserine in the mitochondrial membrane by phosphatidylserine decarboxylase. Phosphatidylethanolamine funnels into the methylation pathway in which phosphatidylethanolamine N-methyltransferase (PEMT) then catalyzes three sequential N-methylation steps to convert phosphatidylethanolamine to phosphatidylcholine. PEMT uses S-adenosyl-L-methionine as a methyl donor.

Reactions among these elements:
1. Ethanolamine + Adenosine triphosphate => O-Phosphoethanolamine + Adenosine diphosphate + Hydrogen Ion; enzyme: Choline/ethanolamine kinase (Chka)
2. Cytidine triphosphate + O-Phosphoethanolamine => Pyrophosphate + CDP-ethanolamine; enzyme: Ethanolamine-phosphate cytidylyltransferase (Pcyt2)
3. CDP-ethanolamine + DG(24:1(15Z)/18:1(11Z)/0:0) => Cytidine monophosphate + PE(24:1(15Z)/18:1(11Z)); enzyme: Choline/ethanolaminephosphotransferase
4. S-Adenosylmethionine + PE(24:1(15Z)/18:1(11Z)) => S-Adenosylhomocysteine + PE-NMe(24:1(15Z)/18:1(11Z)); enzyme: Phosphatidylethanolamine N-methyltransferase
5. PE-NMe(24:1(15Z)/18:1(11Z)) + S-Adenosylmethionine => PE-NMe2(24:1(15Z)/18:1(11Z)) + S-Adenosylhomocysteine; enzyme: Phosphatidylethanolamine N-methyltransferase
6. S-Adenosylmethionine + PE-NMe2(24:1(15Z)/18:1(11Z)) => S-Adenosylhomocysteine + PC(24:1(15Z)/18:1(11Z)); enzyme: Phosphatidylethanolamine N-methyltransferase
7. Choline + Adenosine triphosphate => Phosphorylcholine + Adenosine diphosphate; enzyme: Choline/ethanolamine kinase (Chka)
8. Phosphorylcholine + Cytidine triphosphate + Hydrogen Ion => CDP-Choline + Pyrophosphate; enzyme: Choline-phosphate cytidylyltransferase (Pcyt1a)
9. CDP-Choline + DG(24:1(15Z)/18:1(11Z)/0:0) => Cytidine monophosphate + Hydrogen Ion + PC(24:1(15Z)/18:1(11Z)); enzyme: Choline/ethanolaminephosphotransferase
10. PS(24:1(15Z)/18:1(11Z)) => PE(24:1(15Z)/18:1(11Z)) + Carbon dioxide; enzyme: Phosphatidylserine decarboxylase

Proteins:
Ethanolamine-phosphate cytidylyltransferase (Pcyt2, Q922E4); Phosphatidylethanolamine N-methyltransferase (Pemt, Q61907); Phosphatidylethanolamine N-methyltransferase (Pemt, Q8R0I1); Choline-phosphate cytidylyltransferase; Choline/ethanolamine kinase; Choline/EthanolaminePhosphoTransferase

Genes in the diagram:
Chka, Cept1

Metabolites:
Adenosine diphosphate; Adenosine triphosphate; Carbon dioxide; CDP-Choline; CDP-ethanolamine; Choline; Cytidine monophosphate; Cytidine triphosphate; DG(24:1(15Z)/18:1(11Z)/0:0); Ethanolamine; Hydrogen Ion; O-Phosphoethanolamine; PC(24:1(15Z)/18:1(11Z)); PE(24:1(15Z)/18:1(11Z)); PE-NMe(24:1(15Z)/18:1(11Z)); PE-NMe2(24:1(15Z)/18:1(11Z)); Phosphorylcholine; PS(24:1(15Z)/18:1(11Z)); Pyrophosphate; S-Adenosylhomocysteine; S-Adenosylmethionine

References:
PMID 8307580, PMID 7918629, PMID 9148929, PMID 15489334, PMID 21183079, PMID 9714798, PMID 10706593, PMID 19468303